Histidine metabolism in Pseudocoprococcus catus
Subsystem of 116085.174 (emmamglass/ProbioticsAndWomensHealth), a genome-scale metabolic model of Pseudocoprococcus catus. It holds 12 reactions and 16 genes.
The model file names no subsystems; reactions are grouped by the subsystem or pathway that their identifiers have in BiGG, VMH, KEGG or MetaCyc, so a group may be only a fragment of its pathway.
The model names genes by KEGG entries, such as cct:CC1_31970. These are probably homologs, not this organism's own genes.

- Imidazole acetaldehyde + H2O + NAD ⇌ 4-Imidazoleacetate + NADH + 2 H+ in the cytosol. Imidazole acetaldehyde:NAD+ oxidoreductase (EC 1.2.1.3), encoded by cct:CC1_31970 or cct:CC1_34210.
- 4-Imidazolone-5-propanoate + H2O → N-Formimino-L-glutamate in the cytosol. 4-imidazolone-5-propanoate amidohydrolase (EC 3.5.2.7), encoded by acf:AciM339_1246.
- ATP + PRPP → Phosphoribosyl-ATP + PPi + H+ in the cytosol. Phosphoribosyladenosine Triphosphate:Pyrophosphate Phosphoribosyltransferase (EC 2.4.2.17), encoded by cct:CC1_17600 or cct:CC1_17590.
- H2O + Phosphoribosyl-ATP → Phosphoribosyl-AMP + PPi + 2 H+ in the cytosol. Phosphoribosyl-Atp Pyrophosphatase (EC 3.6.1.31), encoded by cct:CC1_17640.
- H2O + Phosphoribosyl-AMP ⇌ phosphoribosylformiminoaicar-phosphate in the cytosol. 1-(5-phospho-D-ribosyl)-AMP 1,6-hydrolase (EC 3.5.4.19), encoded by cct:CC1_17640.
- phosphoribosylformiminoaicar-phosphate ⇌ phosphoribulosylformimino-AICAR-phosphate in the cytosol. 1-(5-Phosphoribosyl)-5-[(5-Phosphoribosylamino)Methylideneamino]Imidazole-4-Carboxamide Ketol-Isomerase (EC 5.3.1.16), encoded by hsd:SD1D_1049 or cct:CC1_22900.
- L-Glutamine + phosphoribulosylformimino-AICAR-phosphate → AICAR + L-Glutamate + H+ + D-erythro-imidazol-glycerol-phosphate in the cytosol. GLUTAMIDOTRANS-RXN (EC 2.4.2.-, 4.1.3.-, 4.3.2.10), encoded by cct:CC1_16990 or cct:CC1_16980.
- imidazole acetol-phosphate + L-Glutamate ⇌ L-histidinol-phosphate + 2-Oxoglutarate in the cytosol. 5-Amino-2-oxopentanoate:2-oxoglutarate aminotransferase (EC 2.6.1.9), encoded by cct:CC1_31990 or srn:A4G23_02787.
- H2O + L-histidinol-phosphate → Phosphate + L-Histidinol in the cytosol. HISTIDPHOS-RXN (EC 3.1.3.15), encoded by tur:AT726_07360 or cct:CC1_06670.
- L-Histidinol + NAD ⇌ NADH + H+ + L-Histidinal in the cytosol. Histidinol dehydrogenase (EC 1.1.1.23), encoded by cct:CC1_17610.
- L-Histidinal + H2O + NAD ⇌ L-Histidine + NADH + 2 H+ in the cytosol. Histidinal dehydrogenase (EC 1.1.1.23), encoded by cct:CC1_17610.
- D-erythro-imidazol-glycerol-phosphate → H2O + imidazole acetol-phosphate in the cytosol. D-erythro-1-(Imidazol-4-yl)glycerol 3-phosphate hydro-lyase (EC 4.2.1.19), encoded by cct:CC1_17620.